A KEGG organism pathway
Organism: Sphingobacterium sp. ML3W (Prokaryotes > Bacteria > Bacteroidota > Sphingobacterium)
The steps and any description are KEGG's general ones. This genome's genes are matched to them by orthology.

[Reactions]
  Phenylacetyl-CoA => 2-(1,2-Epoxy-1,2-dihydrophenyl)acetyl-CoA. Phenylacetyl-CoA + Oxygen + NADPH + H+ <=> 2-(1,2-Epoxy-1,2-dihydrophenyl)acetyl-CoA + H2O + NADP+ (R09838, EC 1.14.13.149). Catalysed by ring-1,2-phenylacetyl-CoA epoxidase subunit PaaE: KO02_14145.
  Phenylpyruvate <=> L-Phenylalanine. L-Phenylalanine + 2-Oxoglutarate <=> Phenylpyruvate + L-Glutamate (R00694, EC 2.6.1.1, 2.6.1.9). Catalysed by aspartate aminotransferase: KO02_07010, KO02_14355; histidinol-phosphate aminotransferase: KO02_03195.
  Phenylpyruvate => 2-Hydroxyphenylacetate. Phenylpyruvate + Oxygen <=> 2-Hydroxyphenylacetate + CO2 (R01372, EC 1.13.11.27). Catalysed by 4-hydroxyphenylpyruvate dioxygenase: KO02_16850.
  L-Phenylalanine => L-Tyrosine. Tetrahydrobiopterin + L-Phenylalanine + Oxygen <=> Dihydrobiopterin + L-Tyrosine + H2O (R01795, EC 1.14.16.1). Catalysed by phenylalanine-4-hydroxylase: KO02_16885.

Name of this pathway: Phenylalanine metabolism - Sphingobacterium sp. ML3W
KEGG pathway sht00360
Class: Metabolism > Amino acid metabolism
